One subsystem of KBase model GCF_000022525.1, a genome-scale metabolic model of Neorickettsia risticii str. Illinois: 5 reactions and 3 genes.
The model file names no subsystems; reactions are grouped by the subsystem or pathway that their identifiers have in BiGG, VMH, KEGG or MetaCyc, so a group may be only a fragment of its pathway.

1. ATP:4-amino-5-hydroxymethyl-2-methylpyrimidine 5-phosphotransferase, EC 2.7.1.49
   ATP + Toxopyrimidine <-> ADP + H+ + 4-Amino-5-phosphomethyl-2-methylpyrimidine  (cytosol)
   Genes: NRI_RS03960

2. ATP:4-amino-2-methyl-5-phosphomethylpyrimidine phosphotransferase, EC 2.7.4.7
   ATP + H+ + 4-Amino-5-phosphomethyl-2-methylpyrimidine <-> ADP + 4-Amino-2-methyl-5-diphosphomethylpyrimidine  (cytosol)
   Genes: NRI_RS03960

3. 2-methyl-4-amino-5-hydroxymethylpyrimidine-diphosphate:4-methyl-5-(2-phosphoethyl)-thiazole 2-methyl-4-aminopyridine-5-methenyltransferase, EC 2.5.1.3
   4-Methyl-5--2-phosphoethyl-thiazole + 4-Amino-2-methyl-5-diphosphomethylpyrimidine <-> PPi + Thiamine phosphate  (cytosol)
   Genes: NRI_RS00915

4. ATP:thiamin-phosphate phosphotransferase, EC 2.7.4.16
   ATP + H+ + Thiamine phosphate <-> ADP + TPP  (cytosol)
   Genes: NRI_RS01050

5. 1-Deoxy-D-xylulose-5-phosphate pyruvate-lyase (carboxylating), EC 2.2.1.7
   Pyruvate + H+ + Glyceraldehyde3-phosphate -> CO2 + 1-deoxy-D-xylulose5-phosphate  (cytosol)

Subsystem: Thiamine metabolism